One subsystem of AGORA2 Salmonella enterica subsp enterica serovar Typhi str E98 3139, a genome-scale metabolic model of Salmonella enterica subsp enterica serovar Typhi str E98 3139, version 2.01: 13 reactions and 16 genes.

1. 3-Hydroxyphenylacetate,NADH:oxygen oxidoreductase (3-hydroxylating), EC 1.14.13.3
   3-Hydroxyphenylacetate + H+ + NADH + O2 → (3,4-dihydroxyphenyl)acetate + H2O + NAD+  (cytosol)
   Genes: Salmonellentericaenterica_010200025887

2. 3,4-dihydroxyphenylacetate 2,3-dioxygenase, EC 1.13.11.15
   (3,4-dihydroxyphenyl)acetate + O2 → 5-Carboxymethyl-2-hydroxymuconate semialdehyde + H+  (cytosol)
   Genes: Salmonellentericaenterica_010200025912

3. 4-hydroxyphenylacetate,nadh[c]:oxygen oxidoreductase (3-hydroxylating), EC 1.14.13.3
   4-hydroxyphenylacetate + H+ + NADH + O2 → (3,4-dihydroxyphenyl)acetate + H2O + NAD+  (cytosol)
   Genes: Salmonellentericaenterica_010200025887

4. 5 carboxymethyl 2 hydroxymuconate delta isomerase, EC 5.3.3.10
   5-Carboxymethyl-2-hydroxymuconate ⇌ 5-Carboxy-2-oxohept-3-enedioate  (cytosol)
   Genes: Salmonellentericaenterica_010200025917

5. 5 carboxy 2 oxohept 3 enedioate decarboxylation, EC 4.1.1.68
   5-Carboxy-2-oxohept-3-enedioate + H+ → 2-Hydroxyhepta-2-4-dienedioate + CO2  (cytosol)
   Genes: Salmonellentericaenterica_010200025897

6. 2-hydroxyhepta-2,4-diene-1,7-dioate isomerase, EC 4.1.1.68
   2-Hydroxyhepta-2-4-dienedioate ⇌ 2-Oxohept-3-ene-1,7-dioate  (cytosol)
   Genes: Salmonellentericaenterica_010200025897

7. 2-oxo-hept-3-ene-1,7-dioate hydratase, EC 4.2.1.-
   2-Oxohept-3-ene-1,7-dioate + H2O → 2,4-Dihydroxyhept-2-enedioate  (cytosol)
   Genes: Salmonellentericaenterica_010200025922

8. 2,4-dihydroxyhept-2-ene-1,7-dioic acid aldolase, EC 4.1.2.52
   2,4-Dihydroxyhept-2-enedioate → Pyruvate + Succinic semialdehyde  (cytosol)
   Genes: Salmonellentericaenterica_010200025927

9. Arogenate dehydrogenase (NAD+), EC 1.3.1.43
   L-Arogenate + NAD+ ⇌ CO2 + NADH + L-tyrosine  (cytosol)
   Genes: 496064.4.649_10_23.peg

10. 2-iminoacetate synthase
   S-Adenosyl-L-methionine + NADPH + L-tyrosine ⇌ 5-Deoxyadenosine + H+ + Iminoglycine + L-methionine + NADP+ + p-Cresol  (cytosol)
   Genes: 496064.4.3077.peg

11. Tyrosine Transaminase, EC 2.6.1.1, 2.6.1.5, 2.6.1.57, 2.6.1.9
   2-Oxoglutarate + L-tyrosine ⇌ 3-(4-hydroxyphenyl)pyruvate + L-glutamate  (cytosol)
   Genes: 496064.4.1187_16.peg or 496064.4.1672_21.peg or 496064.4.2737_20.peg or 496064.4.872_21.peg or 496064.4.873_21.peg or 496064.4.987_21.peg or 496064.4.988_21.peg

12. prephenate dehydrogenase, EC 1.3.1.12
   NAD+ + Prephenate → 3-(4-hydroxyphenyl)pyruvate + CO2 + NADH  (cytosol)
   Genes: 496064.4.649_10_23.peg

13. PrephenateNADP+ oxidoreductase(decarboxylating), EC 1.3.1.13
   NADP+ + Prephenate → 3-(4-hydroxyphenyl)pyruvate + CO2 + NADPH  (cytosol)
   Genes: Salmonellentericaenterica_010200003069

Subsystem: Tyrosine metabolism